A KEGG organism pathway
Organism: Flavobacterium johnsoniae UW101 (Prokaryotes > Bacteria > Bacteroidota > Flavobacterium)
Projected from a reference pathway through KEGG orthologs, so not all of it need apply to this organism.

Reaction sequence 1
1) Acetyl-[acyl-carrier protein] + Malonyl-[acyl-carrier protein] => Acetoacetyl-[acp]. Acetyl-[acyl-carrier protein] + Malonyl-[acyl-carrier protein] <=> Acetoacetyl-[acp] + CO2 + Acyl-carrier protein (R04355, EC 2.3.1.179, 2.3.1.41). Catalysed by 3-oxoacyl-[acyl-carrier-protein] synthase I: Fjoh_1088, Fjoh_1093, Fjoh_1106, Fjoh_3810; 3-oxoacyl-[acyl-carrier-protein] synthase II: Fjoh_1138, Fjoh_4313.
2) Acetoacetyl-[acp] => (3R)-3-Hydroxybutanoyl-[acyl-carrier protein]. (3R)-3-Hydroxybutanoyl-[acyl-carrier protein] + NADP+ <=> Acetoacetyl-[acp] + NADPH + H+ (R04533, EC 1.1.1.100). Catalysed by 3-oxoacyl-[acyl-carrier protein] reductase: Fjoh_1107, Fjoh_2889, Fjoh_3742, Fjoh_4442, Fjoh_4444.
3) (3R)-3-Hydroxybutanoyl-[acyl-carrier protein] => But-2-enoyl-[acyl-carrier protein]. (3R)-3-Hydroxybutanoyl-[acyl-carrier protein] <=> But-2-enoyl-[acyl-carrier protein] + H2O (R04428, EC 4.2.1.59). Catalysed by 3-hydroxyacyl-[acyl-carrier-protein] dehydratase: Fjoh_1081, Fjoh_3809, Fjoh_4689; UDP-3-O-[3-hydroxymyristoyl] N-acetylglucosamine deacetylase / 3-hydroxyacyl-[acyl-carrier-protein] dehydratase: Fjoh_2903.
4) But-2-enoyl-[acyl-carrier protein] => Butyryl-[acp]. Butyryl-[acp] + NAD+ <=> But-2-enoyl-[acyl-carrier protein] + NADH + H+ (R04429, EC 1.3.1.9). Catalysed by enoyl-[acyl-carrier protein] reductase / trans-2-enoyl-CoA reductase (NAD+): Fjoh_3464; enoyl-[acyl-carrier protein] reductase II: Fjoh_2390.
5) Butyryl-[acp] + Malonyl-[acyl-carrier protein] => 3-Oxohexanoyl-[acp]. Butyryl-[acp] + Malonyl-[acyl-carrier protein] <=> 3-Oxohexanoyl-[acp] + CO2 + Acyl-carrier protein (R04952, EC 2.3.1.179, 2.3.1.41). Catalysed by 3-oxoacyl-[acyl-carrier-protein] synthase I: Fjoh_1088, Fjoh_1093, Fjoh_1106, Fjoh_3810; 3-oxoacyl-[acyl-carrier-protein] synthase II: Fjoh_1138, Fjoh_4313.
6) 3-Oxohexanoyl-[acp] => (3R)-3-Hydroxyhexanoyl-[acyl-carrier protein]. (3R)-3-Hydroxyhexanoyl-[acyl-carrier protein] + NADP+ <=> 3-Oxohexanoyl-[acp] + NADPH + H+ (R04953, EC 1.1.1.100). Catalysed by 3-oxoacyl-[acyl-carrier protein] reductase: Fjoh_1107, Fjoh_2889, Fjoh_3742, Fjoh_4442, Fjoh_4444.
7) (3R)-3-Hydroxyhexanoyl-[acyl-carrier protein] => trans-Hex-2-enoyl-[acp]. (3R)-3-Hydroxyhexanoyl-[acyl-carrier protein] <=> trans-Hex-2-enoyl-[acp] + H2O (R04954, EC 4.2.1.59). Catalysed by 3-hydroxyacyl-[acyl-carrier-protein] dehydratase: Fjoh_1081, Fjoh_3809, Fjoh_4689; UDP-3-O-[3-hydroxymyristoyl] N-acetylglucosamine deacetylase / 3-hydroxyacyl-[acyl-carrier-protein] dehydratase: Fjoh_2903.
8) trans-Hex-2-enoyl-[acp] => Hexanoyl-[acp]. Hexanoyl-[acp] + NAD+ <=> trans-Hex-2-enoyl-[acp] + NADH + H+ (R04955, EC 1.3.1.9). Catalysed by enoyl-[acyl-carrier protein] reductase / trans-2-enoyl-CoA reductase (NAD+): Fjoh_3464; enoyl-[acyl-carrier protein] reductase II: Fjoh_2390.
9) Hexanoyl-[acp] + Malonyl-[acyl-carrier protein] => 3-Oxooctanoyl-[acp]. Hexanoyl-[acp] + Malonyl-[acyl-carrier protein] <=> 3-Oxooctanoyl-[acp] + CO2 + Acyl-carrier protein (R04957, EC 2.3.1.179, 2.3.1.41). Catalysed by 3-oxoacyl-[acyl-carrier-protein] synthase I: Fjoh_1088, Fjoh_1093, Fjoh_1106, Fjoh_3810; 3-oxoacyl-[acyl-carrier-protein] synthase II: Fjoh_1138, Fjoh_4313.
10) 3-Oxooctanoyl-[acp] => (3R)-3-Hydroxyoctanoyl-[acyl-carrier protein]. (3R)-3-Hydroxyoctanoyl-[acyl-carrier protein] + NADP+ <=> 3-Oxooctanoyl-[acp] + NADPH + H+ (R04536, EC 1.1.1.100). Catalysed by 3-oxoacyl-[acyl-carrier protein] reductase: Fjoh_1107, Fjoh_2889, Fjoh_3742, Fjoh_4442, Fjoh_4444.
11) (3R)-3-Hydroxyoctanoyl-[acyl-carrier protein] => trans-Oct-2-enoyl-[acp]. (3R)-3-Hydroxyoctanoyl-[acyl-carrier protein] <=> trans-Oct-2-enoyl-[acp] + H2O (R04537, EC 4.2.1.59). Catalysed by 3-hydroxyacyl-[acyl-carrier-protein] dehydratase: Fjoh_1081, Fjoh_3809, Fjoh_4689; UDP-3-O-[3-hydroxymyristoyl] N-acetylglucosamine deacetylase / 3-hydroxyacyl-[acyl-carrier-protein] dehydratase: Fjoh_2903.
12) trans-Oct-2-enoyl-[acp] => Octanoyl-[acp]. Octanoyl-[acp] + NAD+ <=> trans-Oct-2-enoyl-[acp] + NADH + H+ (R04958, EC 1.3.1.9). Catalysed by enoyl-[acyl-carrier protein] reductase / trans-2-enoyl-CoA reductase (NAD+): Fjoh_3464; enoyl-[acyl-carrier protein] reductase II: Fjoh_2390.
13) Octanoyl-[acp] + Malonyl-[acyl-carrier protein] => 3-Oxodecanoyl-[acp]. Octanoyl-[acp] + Malonyl-[acyl-carrier protein] <=> 3-Oxodecanoyl-[acp] + CO2 + Acyl-carrier protein (R04960, EC 2.3.1.179, 2.3.1.41). Catalysed by 3-oxoacyl-[acyl-carrier-protein] synthase I: Fjoh_1088, Fjoh_1093, Fjoh_1106, Fjoh_3810; 3-oxoacyl-[acyl-carrier-protein] synthase II: Fjoh_1138, Fjoh_4313.
14) 3-Oxodecanoyl-[acp] => (3R)-3-Hydroxydecanoyl-[acyl-carrier protein]. (3R)-3-Hydroxydecanoyl-[acyl-carrier protein] + NADP+ <=> 3-Oxodecanoyl-[acp] + NADPH (R04534, EC 1.1.1.100). Catalysed by 3-oxoacyl-[acyl-carrier protein] reductase: Fjoh_1107, Fjoh_2889, Fjoh_3742, Fjoh_4442, Fjoh_4444.
15) (3R)-3-Hydroxydecanoyl-[acyl-carrier protein] => trans-Dec-2-enoyl-[acp]. (3R)-3-Hydroxydecanoyl-[acyl-carrier protein] <=> trans-Dec-2-enoyl-[acp] + H2O (R04535, EC 4.2.1.59). Catalysed by 3-hydroxyacyl-[acyl-carrier-protein] dehydratase: Fjoh_1081, Fjoh_3809, Fjoh_4689; UDP-3-O-[3-hydroxymyristoyl] N-acetylglucosamine deacetylase / 3-hydroxyacyl-[acyl-carrier-protein] dehydratase: Fjoh_2903.
16) trans-Dec-2-enoyl-[acp] => Decanoyl-[acp]. Decanoyl-[acp] + NAD+ <=> trans-Dec-2-enoyl-[acp] + NADH + H+ (R04961, EC 1.3.1.9). Catalysed by enoyl-[acyl-carrier protein] reductase / trans-2-enoyl-CoA reductase (NAD+): Fjoh_3464; enoyl-[acyl-carrier protein] reductase II: Fjoh_2390.
17) Decanoyl-[acp] + Malonyl-[acyl-carrier protein] => 3-Oxododecanoyl-[acp]. Decanoyl-[acp] + Malonyl-[acyl-carrier protein] <=> 3-Oxododecanoyl-[acp] + CO2 + Acyl-carrier protein (R04963, EC 2.3.1.179, 2.3.1.41). Catalysed by 3-oxoacyl-[acyl-carrier-protein] synthase I: Fjoh_1088, Fjoh_1093, Fjoh_1106, Fjoh_3810; 3-oxoacyl-[acyl-carrier-protein] synthase II: Fjoh_1138, Fjoh_4313.
18) 3-Oxododecanoyl-[acp] => (3R)-3-Hydroxydodecanoyl-[acyl-carrier protein]. (3R)-3-Hydroxydodecanoyl-[acyl-carrier protein] + NADP+ <=> 3-Oxododecanoyl-[acp] + NADPH + H+ (R04964, EC 1.1.1.100). Catalysed by 3-oxoacyl-[acyl-carrier protein] reductase: Fjoh_1107, Fjoh_2889, Fjoh_3742, Fjoh_4442, Fjoh_4444.
19) (3R)-3-Hydroxydodecanoyl-[acyl-carrier protein] => trans-Dodec-2-enoyl-[acp]. (3R)-3-Hydroxydodecanoyl-[acyl-carrier protein] <=> trans-Dodec-2-enoyl-[acp] + H2O (R04965, EC 4.2.1.59). Catalysed by 3-hydroxyacyl-[acyl-carrier-protein] dehydratase: Fjoh_1081, Fjoh_3809, Fjoh_4689; UDP-3-O-[3-hydroxymyristoyl] N-acetylglucosamine deacetylase / 3-hydroxyacyl-[acyl-carrier-protein] dehydratase: Fjoh_2903.
20) trans-Dodec-2-enoyl-[acp] => Dodecanoyl-[acyl-carrier protein]. Dodecanoyl-[acyl-carrier protein] + NAD+ <=> trans-Dodec-2-enoyl-[acp] + NADH + H+ (R04724, EC 1.3.1.9). Catalysed by enoyl-[acyl-carrier protein] reductase / trans-2-enoyl-CoA reductase (NAD+): Fjoh_3464; enoyl-[acyl-carrier protein] reductase II: Fjoh_2390.
21) Dodecanoyl-[acyl-carrier protein] + Malonyl-[acyl-carrier protein] => 3-Oxotetradecanoyl-[acp]. Dodecanoyl-[acyl-carrier protein] + Malonyl-[acyl-carrier protein] <=> 3-Oxotetradecanoyl-[acp] + CO2 + Acyl-carrier protein (R04726, EC 2.3.1.179, 2.3.1.41). Catalysed by 3-oxoacyl-[acyl-carrier-protein] synthase I: Fjoh_1088, Fjoh_1093, Fjoh_1106, Fjoh_3810; 3-oxoacyl-[acyl-carrier-protein] synthase II: Fjoh_1138, Fjoh_4313.
22) 3-Oxotetradecanoyl-[acp] => (3R)-3-Hydroxytetradecanoyl-[acyl-carrier protein]. (3R)-3-Hydroxytetradecanoyl-[acyl-carrier protein] + NADP+ <=> 3-Oxotetradecanoyl-[acp] + NADPH + H+ (R04566, EC 1.1.1.100). Catalysed by 3-oxoacyl-[acyl-carrier protein] reductase: Fjoh_1107, Fjoh_2889, Fjoh_3742, Fjoh_4442, Fjoh_4444.
23) (3R)-3-Hydroxytetradecanoyl-[acyl-carrier protein] => trans-Tetradec-2-enoyl-[acp]. (3R)-3-Hydroxytetradecanoyl-[acyl-carrier protein] <=> trans-Tetradec-2-enoyl-[acp] + H2O (R04568, EC 4.2.1.59). Catalysed by 3-hydroxyacyl-[acyl-carrier-protein] dehydratase: Fjoh_1081, Fjoh_3809, Fjoh_4689; UDP-3-O-[3-hydroxymyristoyl] N-acetylglucosamine deacetylase / 3-hydroxyacyl-[acyl-carrier-protein] dehydratase: Fjoh_2903.
24) trans-Tetradec-2-enoyl-[acp] => Tetradecanoyl-[acp]. Tetradecanoyl-[acp] + NAD+ <=> trans-Tetradec-2-enoyl-[acp] + NADH + H+ (R04966, EC 1.3.1.9). Catalysed by enoyl-[acyl-carrier protein] reductase / trans-2-enoyl-CoA reductase (NAD+): Fjoh_3464; enoyl-[acyl-carrier protein] reductase II: Fjoh_2390.
25) Tetradecanoyl-[acp] + Malonyl-[acyl-carrier protein] => 3-Oxohexadecanoyl-[acp]. Tetradecanoyl-[acp] + Malonyl-[acyl-carrier protein] <=> 3-Oxohexadecanoyl-[acp] + CO2 + Acyl-carrier protein (R04968, EC 2.3.1.179, 2.3.1.41). Catalysed by 3-oxoacyl-[acyl-carrier-protein] synthase I: Fjoh_1088, Fjoh_1093, Fjoh_1106, Fjoh_3810; 3-oxoacyl-[acyl-carrier-protein] synthase II: Fjoh_1138, Fjoh_4313.
26) 3-Oxohexadecanoyl-[acp] => (3R)-3-Hydroxypalmitoyl-[acyl-carrier protein]. (3R)-3-Hydroxypalmitoyl-[acyl-carrier protein] + NADP+ <=> 3-Oxohexadecanoyl-[acp] + NADPH + H+ (R04543, EC 1.1.1.100). Catalysed by 3-oxoacyl-[acyl-carrier protein] reductase: Fjoh_1107, Fjoh_2889, Fjoh_3742, Fjoh_4442, Fjoh_4444.
27) (3R)-3-Hydroxypalmitoyl-[acyl-carrier protein] => trans-Hexadec-2-enoyl-[acp]. (3R)-3-Hydroxypalmitoyl-[acyl-carrier protein] <=> trans-Hexadec-2-enoyl-[acp] + H2O (R04544, EC 4.2.1.59). Catalysed by 3-hydroxyacyl-[acyl-carrier-protein] dehydratase: Fjoh_1081, Fjoh_3809, Fjoh_4689; UDP-3-O-[3-hydroxymyristoyl] N-acetylglucosamine deacetylase / 3-hydroxyacyl-[acyl-carrier-protein] dehydratase: Fjoh_2903.
28) trans-Hexadec-2-enoyl-[acp] => Hexadecanoyl-[acp]. Hexadecanoyl-[acp] + NAD+ <=> trans-Hexadec-2-enoyl-[acp] + NADH + H+ (R04969, EC 1.3.1.9). Catalysed by enoyl-[acyl-carrier protein] reductase / trans-2-enoyl-CoA reductase (NAD+): Fjoh_3464; enoyl-[acyl-carrier protein] reductase II: Fjoh_2390.

Reaction sequence 2 (genes listed for only part of it)
1) Acetyl-CoA => Malonyl-CoA. ATP + Acetyl-CoA + HCO3- <=> ADP + Orthophosphate + Malonyl-CoA (R00742, EC 6.4.1.2). Catalysed by acetyl-CoA carboxylase, biotin carboxylase subunit: Fjoh_0644; acetyl-CoA carboxylase carboxyl transferase subunit alpha: Fjoh_0042; acetyl-CoA carboxylase carboxyl transferase subunit beta: Fjoh_1462; acetyl-CoA carboxylase biotin carboxyl carrier protein: Fjoh_0645.
2) Malonyl-CoA => Malonyl-[acyl-carrier protein]. Malonyl-CoA + Acyl-carrier protein <=> CoA + Malonyl-[acyl-carrier protein] (R01626, EC 2.3.1.39). Catalysed by [acyl-carrier-protein] S-malonyltransferase: Fjoh_1730.
3) From the substrate of step 1: Acetyl-CoA => Acetyl-[acyl-carrier protein]. Reaction R01624. No gene is listed for this step.
4) Acetyl-[acyl-carrier protein] + Malonyl-[acyl-carrier protein] => Acetoacetyl-[acp]. Reaction R04355 (Fjoh_1088, Fjoh_1093, Fjoh_1106, Fjoh_3810, Fjoh_1138, Fjoh_4313), as in step 1 of reaction sequence 1.
* Alternative to steps 3-4: Acetyl-CoA + Malonyl-[acyl-carrier protein] => Acetoacetyl-[acp]. Acetyl-CoA + Malonyl-[acyl-carrier protein] <=> Acetoacetyl-[acp] + CoA + CO2 (R10707, EC 2.3.1.180). Catalysed by 3-oxoacyl-[acyl-carrier-protein] synthase III: Fjoh_0255, Fjoh_0446, Fjoh_0646, darB (Fjoh_1102), Fjoh_3231.

Reaction sequence 3 (genes listed for only part of it)
1) Palmitoyl-CoA => trans-Hexadec-2-enoyl-CoA. Palmitoyl-CoA + FAD <=> trans-Hexadec-2-enoyl-CoA + FADH2 (R01279, EC 1.3.3.6). Catalysed by acyl-CoA oxidase: Fjoh_3394.
2) trans-Hexadec-2-enoyl-CoA <=> (S)-3-Hydroxyhexadecanoyl-CoA. Reaction R04738. No gene is listed for this step.
3) (S)-3-Hydroxyhexadecanoyl-CoA <=> 3-Oxopalmitoyl-CoA. (S)-3-Hydroxyhexadecanoyl-CoA + NAD+ <=> 3-Oxopalmitoyl-CoA + NADH + H+ (R04737, EC 1.1.1.35). Catalysed by 3-hydroxyacyl-CoA dehydrogenase: Fjoh_4753.
4) 3-Oxopalmitoyl-CoA <=> Tetradecanoyl-CoA + Acetyl-CoA. Tetradecanoyl-CoA + Acetyl-CoA <=> CoA + 3-Oxopalmitoyl-CoA (R03991, EC 2.3.1.16). Catalysed by acetyl-CoA acyltransferase: Fjoh_4755.
5) Tetradecanoyl-CoA => trans-Tetradec-2-enoyl-CoA. Tetradecanoyl-CoA + FAD <=> trans-Tetradec-2-enoyl-CoA + FADH2 (R03990, EC 1.3.3.6). Catalysed by acyl-CoA oxidase: Fjoh_3394.
6) trans-Tetradec-2-enoyl-CoA <=> (S)-3-Hydroxytetradecanoyl-CoA. Reaction R04740. No gene is listed for this step.
7) (S)-3-Hydroxytetradecanoyl-CoA <=> 3-Oxotetradecanoyl-CoA. (S)-3-Hydroxytetradecanoyl-CoA + NAD+ <=> 3-Oxotetradecanoyl-CoA + NADH (R04739, EC 1.1.1.35). Catalysed by 3-hydroxyacyl-CoA dehydrogenase: Fjoh_4753.
8) 3-Oxotetradecanoyl-CoA <=> Lauroyl-CoA + Acetyl-CoA. Lauroyl-CoA + Acetyl-CoA <=> CoA + 3-Oxotetradecanoyl-CoA (R03858, EC 2.3.1.16). Catalysed by acetyl-CoA acyltransferase: Fjoh_4755.
9) Lauroyl-CoA => 2-trans-Dodecenoyl-CoA. Lauroyl-CoA + FAD <=> 2-trans-Dodecenoyl-CoA + FADH2 (R03857, EC 1.3.3.6). Catalysed by acyl-CoA oxidase: Fjoh_3394.
10) 2-trans-Dodecenoyl-CoA <=> (S)-3-Hydroxydodecanoyl-CoA. Reaction R04170. No gene is listed for this step.
11) (S)-3-Hydroxydodecanoyl-CoA <=> 3-Oxododecanoyl-CoA. (S)-3-Hydroxydodecanoyl-CoA + NAD+ <=> 3-Oxododecanoyl-CoA + NADH + H+ (R04741, EC 1.1.1.35). Catalysed by 3-hydroxyacyl-CoA dehydrogenase: Fjoh_4753.
12) 3-Oxododecanoyl-CoA <=> Decanoyl-CoA + Acetyl-CoA. Decanoyl-CoA + Acetyl-CoA <=> CoA + 3-Oxododecanoyl-CoA (R04742, EC 2.3.1.16). Catalysed by acetyl-CoA acyltransferase: Fjoh_4755.
13) Decanoyl-CoA => trans-Dec-2-enoyl-CoA. Decanoyl-CoA + FAD <=> trans-Dec-2-enoyl-CoA + FADH2 (R04754, EC 1.3.3.6). Catalysed by acyl-CoA oxidase: Fjoh_3394.
14) trans-Dec-2-enoyl-CoA <=> (S)-Hydroxydecanoyl-CoA. Reaction R04744. No gene is listed for this step.
15) (S)-Hydroxydecanoyl-CoA <=> 3-Oxodecanoyl-CoA. (S)-Hydroxydecanoyl-CoA + NAD+ <=> 3-Oxodecanoyl-CoA + NADH + H+ (R04743, EC 1.1.1.35). Catalysed by 3-hydroxyacyl-CoA dehydrogenase: Fjoh_4753.
16) 3-Oxodecanoyl-CoA <=> Octanoyl-CoA + Acetyl-CoA. Octanoyl-CoA + Acetyl-CoA <=> CoA + 3-Oxodecanoyl-CoA (R03778, EC 2.3.1.16). Catalysed by acetyl-CoA acyltransferase: Fjoh_4755.
17) Octanoyl-CoA => trans-Oct-2-enoyl-CoA. Octanoyl-CoA + FAD <=> trans-Oct-2-enoyl-CoA + FADH2 (R03777, EC 1.3.3.6). Catalysed by acyl-CoA oxidase: Fjoh_3394.
18) trans-Oct-2-enoyl-CoA <=> (S)-3-Hydroxyoctanoyl-CoA. Reaction R04746. No gene is listed for this step.
19) (S)-3-Hydroxyoctanoyl-CoA <=> 3-Oxooctanoyl-CoA. (S)-3-Hydroxyoctanoyl-CoA + NAD+ <=> 3-Oxooctanoyl-CoA + NADH + H+ (R04745, EC 1.1.1.35). Catalysed by 3-hydroxyacyl-CoA dehydrogenase: Fjoh_4753.
20) 3-Oxooctanoyl-CoA <=> Hexanoyl-CoA + Acetyl-CoA. Hexanoyl-CoA + Acetyl-CoA <=> CoA + 3-Oxooctanoyl-CoA (R04747, EC 2.3.1.16). Catalysed by acetyl-CoA acyltransferase: Fjoh_4755.
21) Hexanoyl-CoA => trans-Hex-2-enoyl-CoA. Hexanoyl-CoA + FAD <=> trans-Hex-2-enoyl-CoA + FADH2 (R04751, EC 1.3.3.6). Catalysed by acyl-CoA oxidase: Fjoh_3394.
22) trans-Hex-2-enoyl-CoA <=> (S)-Hydroxyhexanoyl-CoA. Reaction R04749. No gene is listed for this step.
23) (S)-Hydroxyhexanoyl-CoA <=> 3-Oxohexanoyl-CoA. (S)-Hydroxyhexanoyl-CoA + NAD+ <=> 3-Oxohexanoyl-CoA + NADH + H+ (R04748, EC 1.1.1.35). Catalysed by 3-hydroxyacyl-CoA dehydrogenase: Fjoh_4753.
24) 3-Oxohexanoyl-CoA <=> Butanoyl-CoA + Acetyl-CoA. Acetyl-CoA + Butanoyl-CoA <=> CoA + 3-Oxohexanoyl-CoA (R01177, EC 2.3.1.16, 2.3.1.9). Catalysed by acetyl-CoA C-acetyltransferase: Fjoh_3321, Fjoh_4612; acetyl-CoA acyltransferase: Fjoh_4755.
25) Butanoyl-CoA <=> Crotonoyl-CoA. Butanoyl-CoA + FAD <=> FADH2 + Crotonoyl-CoA (R01175, EC 1.3.3.6). Catalysed by acyl-CoA oxidase: Fjoh_3394.
26) Crotonoyl-CoA <=> (S)-3-Hydroxybutanoyl-CoA. Reaction R03026. No gene is listed for this step.
27) (S)-3-Hydroxybutanoyl-CoA <=> Acetoacetyl-CoA. (S)-3-Hydroxybutanoyl-CoA + NAD+ <=> Acetoacetyl-CoA + NADH + H+ (R01975, EC 1.1.1.35). Catalysed by 3-hydroxyacyl-CoA dehydrogenase: Fjoh_4753.
28) Acetoacetyl-CoA <=> Acetyl-CoA. 2 Acetyl-CoA <=> CoA + Acetoacetyl-CoA (R00238, EC 2.3.1.16, 2.3.1.9). Catalysed by acetyl-CoA C-acetyltransferase: Fjoh_3321, Fjoh_4612; acetyl-CoA acyltransferase: Fjoh_4755.

Further reactions
* (6Z,9Z,12Z,15Z,18Z,21Z)-Tetracosahexaenoyl-CoA => (2E,6Z,9Z,12Z,15Z,18Z,21Z)-Tetracosaheptaenoyl-CoA. (6Z,9Z,12Z,15Z,18Z,21Z)-Tetracosahexaenoyl-CoA + Oxygen <=> (2E,6Z,9Z,12Z,15Z,18Z,21Z)-Tetracosaheptaenoyl-CoA + Hydrogen peroxide (R07934, EC 1.3.3.6). Catalysed by acyl-CoA oxidase: Fjoh_3394.
* (6Z,9Z,12Z,15Z,18Z)-Tetracosapentaenoyl-CoA => (2E,6Z,9Z,12Z,15Z,18Z)-Tetracosahexaenoyl-CoA. (6Z,9Z,12Z,15Z,18Z)-Tetracosapentaenoyl-CoA + Oxygen <=> (2E,6Z,9Z,12Z,15Z,18Z)-Tetracosahexaenoyl-CoA + Hydrogen peroxide (R07950, EC 1.3.3.6). Catalysed by acyl-CoA oxidase: Fjoh_3394.
* Hexadecanoic acid => Palmitoyl-CoA. ATP + Hexadecanoic acid + CoA <=> AMP + Palmitoyl-CoA + Diphosphate (R01280, EC 6.2.1.3). Catalysed by long-chain-fatty-acid---CoA ligase: Fjoh_4728.
* Hexadecanoyl-[acp] => 3-Oxostearoyl-[acp]. Hexadecanoyl-[acp] + Malonyl-[acyl-carrier protein] <=> 3-Oxostearoyl-[acp] + Acyl-carrier protein + CO2 (R07762, EC 2.3.1.179, 2.3.1.41). Catalysed by 3-oxoacyl-[acyl-carrier-protein] synthase I: Fjoh_1088, Fjoh_1093, Fjoh_1106, Fjoh_3810; 3-oxoacyl-[acyl-carrier-protein] synthase II: Fjoh_1138, Fjoh_4313.
* 3-Oxostearoyl-[acp] => (3R)-3-Hydroxyoctadecanoyl-[acyl-carrier protein]. 3-Oxostearoyl-[acp] + NADPH + H+ <=> (3R)-3-Hydroxyoctadecanoyl-[acyl-carrier protein] + NADP+ (R07763, EC 1.1.1.100). Catalysed by 3-oxoacyl-[acyl-carrier protein] reductase: Fjoh_1107, Fjoh_2889, Fjoh_3742, Fjoh_4442, Fjoh_4444.
* (3R)-3-Hydroxyoctadecanoyl-[acyl-carrier protein] => (2E)-Octadecenoyl-[acp]. (3R)-3-Hydroxyoctadecanoyl-[acyl-carrier protein] <=> (2E)-Octadecenoyl-[acp] + H2O (R07764, EC 2.3.1.-, 4.2.1.-). Catalysed by 3-hydroxyacyl-[acyl-carrier-protein] dehydratase: Fjoh_1081, Fjoh_3809, Fjoh_4689.
* (2E)-Octadecenoyl-[acp] => Octadecanoyl-[acyl-carrier protein]. (2E)-Octadecenoyl-[acp] + NADH + H+ <=> Octadecanoyl-[acyl-carrier protein] + NAD+ (R07765, EC 1.3.1.9). Catalysed by enoyl-[acyl-carrier protein] reductase II: Fjoh_2390.
* Links Octadecanoyl-[acyl-carrier protein] and Oleoyl-[acyl-carrier protein]. Octadecanoyl-[acyl-carrier protein] + 2 Reduced ferredoxin + Oxygen + 2 H+ <=> Oleoyl-[acyl-carrier protein] + 2 Oxidized ferredoxin + 2 H2O (R03370, EC 1.14.19.2). Catalysed by acyl-[acyl-carrier protein] desaturase: Fjoh_0968.

Name of this pathway: Fatty acid metabolism - Flavobacterium johnsoniae UW101
KEGG pathway fjo01212
Class: Pathway map

Modules complete in this genome
* beta-Oxidation, acyl-CoA synthesis (M00086)
* Fatty acid biosynthesis, initiation (M00082)
* Fatty acid biosynthesis, elongation (M00083)
